Vitamin A metabolism in Enterococcus faecalis ERV31
Subsystem of AGORA2 Enterococcus faecalis ERV31, a genome-scale metabolic model of Enterococcus faecalis ERV31, version 2.01. It holds 4 reactions and 8 genes.

reaction | equation | compartment | EC | gene rule | PMID
RDH1: Retinol Dehydrogenase (All-Trans) | NAD+ + All-trans-Retinol <=> H+ + NADH + All-trans-Retinal | cytosol | 1.1.1.1, 1.1.1.105 | HMPREF1332_RS07030 or HMPREF1332_RS01115 or WP_002359028.1 or WP_002382342.1 or HMPREF1332_RS06135 | -
RETI1: Retinol Isomerase (11-Cis) | All-trans-Retinol <=> 11-cis-retinol | cytosol | 5.2.1.7 | WP_002357096.1 | -
HMR_6671: Long-Chain-Alcohol O-Fatty-Acyltransferase | Palmitoyl-CoA (n-C16:0CoA) + 11-cis-retinol <=> 11-Cis-Retinyl-Palmitate + CoA | cytosol | 2.3.1.75, 2.3.1.76, 2.3.1.135 | HMPREF1332_RS00870 or WP_002355836.1 | -
RTNLAT: Acyl-CoA:retinol O-acyltransferase | Acyl coenzyme A + All-trans-Retinol <=> Retinyl Ester + CoA + H+ | cytosol | - | WP_002355836.1 or HMPREF1332_RS00870 | -